AGORA2 Dorea nov ERR2230118: Propanoate metabolism
Organism: Dorea nov ERR2230118
4 reactions and 7 genes.

1. Acetoacetyl Coenzyme A:Acetate Coa-Transferase (AACOAT), EC 6.2.1.16
   Acetoacetate + ATP + CoA -> Acetoacetyl-CoA + AMP + Diphosphate  (cytosol)
   Genes: ERR2230118.contigs.RAST.CDS.1215 and unknown gene

2. 2-Oxobutanoate formate lyase (OBTFL), EC 2.3.1.54
   2-Oxobutanoate + CoA -> Formate + Propanoyl-CoA  (cytosol)
   Genes: ERR2230118.contigs.RAST.CDS.3060 or ERR2230118.contigs.RAST.CDS.41 or ERR2230118.contigs.RAST.CDS.2626 or ERR2230118.contigs.RAST.CDS.40

3. Phosphate acetyltransferase (PTA2), EC 2.3.1.8
   phosphate + Propanoyl-CoA -> CoA + Propanoyl phosphate  (cytosol)
   Genes: ERR2230118.contigs.RAST.CDS.3167

4. Propionate kinase (PPAKr), EC 2.7.2.1
   ADP + Propanoyl phosphate <-> ATP + Propionate  (cytosol)
   Genes: ERR2230118.contigs.RAST.CDS.3168

Genes: ERR2230118.contigs.RAST.CDS.1215, ERR2230118.contigs.RAST.CDS.3060, ERR2230118.contigs.RAST.CDS.41, ERR2230118.contigs.RAST.CDS.2626, ERR2230118.contigs.RAST.CDS.40, ERR2230118.contigs.RAST.CDS.3168, ERR2230118.contigs.RAST.CDS.3167